Glutathione metabolism in Borrelia afzelii HLJ01
Subsystem of Path2Models BMID000000142692, a genome-scale metabolic model of Borrelia afzelii HLJ01. It holds 4 reactions and 4 genes.
The model assigns no subsystems; reactions are grouped by the KEGG pathway of their KEGG reaction, so a group may be only a fragment of its pathway. Arrows are two-way because the pipeline did not curate directions.

1. 6-phospho-D-gluconate:NADP+ 2-oxidoreductase (decarboxylating), EC 1.1.1.-, 1.1.1.44
   CO(2) + D-ribulose 5-phosphate(2-) + NADPH <-> 6-phosphonatooxy-D-gluconate + NADP(+)  (intracellular)
   Genes: BafHLJ01_0613 or BafHLJ01_0614

2. D-glucose-6-phosphate:NADP+ 1-oxidoreductase, EC 1.1.1.49
   H(+) + 6-O-phosphono-D-glucono-1,5-lactone + NADPH <-> NADP(+) + beta-D-glucose 6-phosphate(2-)  (intracellular)
   Genes: BafHLJ01_0703

3. L-cysteinylglycine dipeptidase, EC 3.4.11.1, 3.4.11.2, 3.4.11.23, 3.4.13.-, 3.4.13.18, 3.4.13.3
   H2O + L-cysteinylglycine <-> glycine + L-cysteine zwitterion  (intracellular)
   Genes: BafHLJ01_0664

4. R04951, EC 3.4.11.1, 3.4.11.2, 3.4.11.23, 3.4.13.-
   H2O + R-S-Cysteinylglycine <-> S-alkyl-L-cysteine + glycine  (intracellular)
   Genes: BafHLJ01_0664

Genes: BafHLJ01_0613, BafHLJ01_0614, BafHLJ01_0703, BafHLJ01_0664